AGORA2 Streptococcus mutans KK23: Fructose and mannose metabolism
Organism: Streptococcus mutans KK23
14 reactions and 21 genes.

1. Fructose-2, 6-Bisphosphate 2-Phosphatase, EC 3.1.3.46
   beta-D-fructofuranose 2,6-bisphosphate(4-) + H2O -> D-Fructose 6-phosphate + phosphate  (cytosol)
   Genes: D818_RS02170
   KEGG R02731; MetaNetX MNXR99466

2. mannitol-1-phosphate 5-dehydrogenase, EC 1.1.1.17
   D-Mannitol 1-phosphate + NAD+ <-> D-Fructose 6-phosphate + H+ + NADH  (cytosol)
   Genes: (D818_RS05675 or WP_002262168.1) or (D818_RS05675 or WP_002262168.1)
   MetaNetX MNXR83262

3. Mannose-6-Phosphate Isomerase, EC 5.3.1.8
   D-Mannose 6-phosphate <-> D-Fructose 6-phosphate  (cytosol)
   Genes: D818_RS07955 or WP_002270695.1
   KEGG R01819; MetaNetX MNXR101382

4. sorbitol-6-phosphate dehydrogenase, EC 1.1.1.140
   NAD+ + D-Sorbitol 6-phosphate <-> D-Fructose 6-phosphate + H+ + NADH  (cytosol)
   Genes: (D818_RS06160 or WP_002262910.1) or (WP_002262910.1 or D818_RS06160)
   MetaNetX MNXR84172

5. Fucokinase, EC 2.7.1.52
   ATP + L-fucose -> ADP + L-Fucose 1-phosphate + H+  (cytosol)
   Genes: pfkB or D818_RS04230
   MetaNetX MNXR99595

6. Hexokinase (D-Mannose:ATP), EC 2.7.1.1, 2.7.1.7
   ATP + D-Mannose -> ADP + H+ + D-Mannose 6-phosphate  (cytosol)
   Rhea 11031; KEGG R01326; MetaNetX MNXR95795

7. Alpha-galactosidase (EC 3.2.1.22)
   H2O + mannotriose (beta-1,4) <-> D-Galactose + Melibiose  (cytosol)
   Genes: D818_RS04265 or WP_002285557.1
   MetaNetX MNXR79744

8. D-Sorbitol Dehydrogenase (D-Fructose Producing), EC 1.1.1.14, 1.1.1.15
   NAD+ + D-glucitol -> D-Fructose + H+ + NADH  (cytosol)
   KEGG R00875; MetaNetX MNXR104283

9. Hexokinase (D-Fructose:ATP), EC 2.7.1.1, 2.7.1.4
   ATP + D-Fructose -> ADP + D-Fructose 6-phosphate + H+  (cytosol)
   Genes: WP_002309030.1 or D818_RS07960
   KEGG R00867; MetaNetX MNXR100614

10. Ketohexokinase, EC 2.7.1.3
   ATP + D-Fructose -> ADP + D-Fructose 1-phosphate + H+  (cytosol)
   Genes: D818_RS05420
   Rhea 18148; KEGG R00866; MetaNetX MNXR100936

11. D-Fructose 1-Phosphate D-Glyceraldehyde-3-Phosphate-Lyase, EC 4.1.2.13
   D-Fructose 1-phosphate <-> Dihydroxyacetone phosphate + D-Glyceraldehyde  (cytosol)
   Genes: D818_RS00525
   Rhea 30854; KEGG R02568; MetaNetX MNXR99460

12. Triokinase, EC 2.7.1.28
   ATP + D-Glyceraldehyde -> ADP + Glyceraldehyde 3-phosphate + H+  (cytosol)
   Genes: WP_002288024.1 or D818_RS01980
   KEGG R01059; MetaNetX MNXR104940

13. xylose isomerase, EC 5.3.1.5
   D-glucose <-> D-Fructose  (cytosol)
   Genes: WP_002269836.1 or D818_RS06165
   MetaNetX MNXR93649

14. salicylaldehyde:NAD+ oxidoreductase
   H2O + NAD+ + Salicylaldehyde <-> 2 H+ + NADH + Salicylic acid, o-Hydroxybenzoic acid  (cytosol)
   Genes: WP_002309553.1 or D818_RS04735